model_Cparapsilosis_Clean (Jeong-Ih-Shin/polymicrobial-otitis-gem): Starch and sucrose metabolism
Organism: an organism or community that the file does not name
16 reactions and 24 genes.

1. beta-D-Glucoside + H2O <=> D-Glucose + ROH, EC 3.2.1.21
   C00963_beta-D-Glucoside + C00001 <-> C01335_ROH + C00031_D-Glucose  (cytoplasmic)
   Genes: CPAR2_200990 or CPAR2_200980

2. alpha,alpha-Trehalose + H2O <=> 2 D-Glucose, EC 3.2.1.28
   C01083_alpha,alpha-Trehalose + C00001 <-> 2 C00031_D-Glucose  (cytoplasmic)
   Genes: CPAR2_208980 or CPAR2_803760

3. Cellodextrin + (n-2) H2O <=> (n-2) D-Glucose + Cellobiose, EC 3.2.1.21, 3.2.1.74
   C01898_Cellodextrin + C00001 <-> C00185_Cellobiose + C00031_D-Glucose  (cytoplasmic)
   Genes: CPAR2_200990 or CPAR2_200980

4. ATP + D-Glucose => ADP + D-Glucose 6-phosphate, EC 2.7.1.2, 2.7.1.1
   C00002_ATP + C00031_D-Glucose -> C00008_ADP + C00092_D-Glucose 6-phosphate  (cytoplasmic)
   Genes: CPAR2_700080 or CPAR2_204260 or CPAR2_206020

5. ATP + D-Fructose <=> ADP + D-Fructose 6-phosphate, EC 2.7.1.1, 2.7.1.4
   C00002_ATP + C00095_D-Fructose <-> C00008_ADP + C00085_D-Fructose 6-phosphate  (cytoplasmic)
   Genes: CPAR2_700080 or CPAR2_206020 or CPAR2_204260

6. D-Glucose 6-phosphate <=> D-Fructose 6-phosphate, EC 5.3.1.9
   C00092_D-Glucose 6-phosphate <-> C00085_D-Fructose 6-phosphate  (cytoplasmic)
   Genes: CPAR2_204880

7. D-Glucose 1-phosphate <=> D-Glucose 6-phosphate, EC 5.4.2.2, 5.4.2.5
   C00103_D-Glucose 1-phosphate <-> C00092_D-Glucose 6-phosphate  (cytoplasmic)
   Genes: CPAR2_800220 or CPAR2_807930

8. Cellobiose + H2O => 2 D-Glucose, EC 3.2.1.21, 3.2.1.74
   C00185_Cellobiose + C00001 -> 2 C00031_D-Glucose  (cytoplasmic)
   Genes: CPAR2_200980 or CPAR2_200990

9. Maltose + H2O => 2 D-Glucose, EC 3.2.1.20
   C00208_Maltose + C00001 -> 2 C00031_D-Glucose  (cytoplasmic)
   Genes: CPAR2_109930 or CPAR2_400770 or CPAR2_304230

10. Sucrose + H2O => D-Fructose + D-Glucose, EC 3.2.1.26, 3.2.1.20, 3.2.1.10, 3.2.1.48
   C00089_Sucrose + C00001 -> C00031_D-Glucose + C00095_D-Fructose  (cytoplasmic)
   Genes: CPAR2_304230 or CPAR2_400770 or CPAR2_109930

11. alpha,alpha'-Trehalose 6-phosphate + H2O => alpha,alpha-Trehalose + Orthophosphate, EC 3.1.3.12
   C00689_alpha,alpha'-Trehalose 6-phosphate + C00001 -> C01083_alpha,alpha-Trehalose + C00009_Orthophosphate  (cytoplasmic)
   Genes: CPAR2_407750

12. Starch + Orthophosphate <=> Amylose + D-Glucose 1-phosphate, EC 2.4.1.1
   C00369_Starch + C00009_Orthophosphate <-> C00718_Amylose + C00103_D-Glucose 1-phosphate  (cytoplasmic)
   Genes: CPAR2_301400

13. UTP + D-Glucose 1-phosphate <=> Diphosphate + UDP-glucose, EC 2.7.7.64, 2.7.7.9
   C00075_UTP + C00103_D-Glucose 1-phosphate <-> C00029_UDP-glucose + C00013_Diphosphate  (cytoplasmic)
   Genes: CPAR2_203830

14. UDP-glucose + H2O => UMP + D-Glucose 1-phosphate, EC 3.6.1.9, 3.6.1.8, 3.6.1.45
   C00029_UDP-glucose + C00001 -> C00103_D-Glucose 1-phosphate + C00105_UMP  (cytoplasmic)
   Genes: CPAR2_501500 or CPAR2_703280 or CPAR2_303020

15. UDP-glucose => UDP + 1,3-beta-D-Glucan, EC 2.4.1.34
   C00029_UDP-glucose -> C00015_UDP + C00965_1,3-beta-D-Glucan (monomer)  (cytoplasmic)
   Genes: CPAR2_804030 or CPAR2_109680 or CPAR2_106400

16. UDP-glucose + alpha-D-Glucose 6-phosphate <=> UDP + alpha,alpha'-Trehalose 6-phosphate, EC 2.4.1.15
   C00668_alpha-D-Glucose 6-phosphate + C00029_UDP-glucose <-> C00689_alpha,alpha'-Trehalose 6-phosphate + C00015_UDP  (cytoplasmic)
   Genes: CPAR2_407750 or CPAR2_108720 or CPAR2_205380

Genes: CPAR2_407750, CPAR2_501500, CPAR2_703280, CPAR2_303020, CPAR2_800220, CPAR2_807930, CPAR2_200980, CPAR2_200990, CPAR2_804030, CPAR2_109680, CPAR2_106400, CPAR2_109930, CPAR2_400770, CPAR2_304230, CPAR2_208980, CPAR2_803760, CPAR2_204880, CPAR2_203830, CPAR2_108720, CPAR2_205380, CPAR2_301400, CPAR2_700080, CPAR2_206020, CPAR2_204260